output_orthofinder_from_ec042 (PaulineGHG/aucomana): Entner-Doudoroff pathway II (non-phosphorylative)
Organism: an organism or community that the file does not name
3 reactions and 5 genes.

reaction | equation | compartment | EC | gene rule | PMID
GKI-RXN: glycerate kinase 2 | D-glycerate + ATP => H+ + 2-phospho-D-glycerate + ADP | cytosol | - | (ECIAI1_0516) or (ECIAI1_3272) | -
2PGADEHYDRAT-RXN: enolase | 2-phospho-D-glycerate <=> H2O + phosphoenolpyruvate | cytosol | - | ECIAI1_2887 | -
PEPDEPHOS-RXN: pyruvate kinase II | H+ + phosphoenolpyruvate + ADP => pyruvate + ATP | cytosol | - | (ECIAI1_1728) or (ECIAI1_1927) | -